Pathway: Biosynthesis of amino acids - Yersinia pseudotuberculosis ATCC 6904
KEGG pathway ypq01230
Organism: Yersinia pseudotuberculosis ATCC 6904 (Prokaryotes > Bacteria > Enterobacteria > Yersinia)
Derived from the reference map by orthology, which does not show that the pathway is active here.
Class: Pathway map

Valine/isoleucine biosynthesis, pyruvate => valine / 2-oxobutanoate => isoleucine (module M00019, complete in this genome):
(1) Pyruvate => (S)-2-Acetolactate. (S)-2-Acetolactate + CO2 <=> 2 Pyruvate (R00226, EC 2.2.1.6). Catalysed by acetolactate synthase I/II/III large subunit: ilvB (DJ40_1695), ilvB (DJ40_2282), ilvB (DJ40_90); acetolactate synthase I/III small subunit: ilvN (DJ40_1694), ilvN (DJ40_89); acetolactate synthase II small subunit: ilvM (DJ40_2281).
(2) (S)-2-Acetolactate <=> 3-Hydroxy-3-methyl-2-oxobutanoic acid (R05071, EC 1.1.1.86). Catalysed by ketol-acid reductoisomerase: ilvC (DJ40_2271).
(3) 3-Hydroxy-3-methyl-2-oxobutanoic acid => (R)-2,3-Dihydroxy-3-methylbutanoate. (R)-2,3-Dihydroxy-3-methylbutanoate + NADP+ <=> 3-Hydroxy-3-methyl-2-oxobutanoic acid + NADPH + H+ (R04440, EC 1.1.1.86). Catalysed by ketol-acid reductoisomerase: ilvC.
* Alternative to steps 2-3: (S)-2-Acetolactate => (R)-2,3-Dihydroxy-3-methylbutanoate. (R)-2,3-Dihydroxy-3-methylbutanoate + NADP+ <=> (S)-2-Acetolactate + NADPH + H+ (R04439, EC 1.1.1.86). Catalysed by ketol-acid reductoisomerase: ilvC.
(4) (R)-2,3-Dihydroxy-3-methylbutanoate => 3-Methyl-2-oxobutanoic acid. (R)-2,3-Dihydroxy-3-methylbutanoate <=> 3-Methyl-2-oxobutanoic acid + H2O (R04441, EC 4.2.1.9). Catalysed by dihydroxy-acid dehydratase: ilvD (DJ40_2279).
(5) 3-Methyl-2-oxobutanoic acid <=> L-Valine. L-Valine + 2-Oxoglutarate <=> 3-Methyl-2-oxobutanoic acid + L-Glutamate (R01214, EC 2.6.1.42). Catalysed by branched-chain amino acid aminotransferase: ilvE (DJ40_2280).
(6) New starting compound: 2-Oxobutanoate => (S)-2-Aceto-2-hydroxybutanoate. Pyruvate + 2-Oxobutanoate <=> (S)-2-Aceto-2-hydroxybutanoate + CO2 (R08648, EC 2.2.1.6). Catalysed by acetolactate synthase I/II/III large subunit: ilvB; acetolactate synthase I/III small subunit: ilvN; acetolactate synthase II small subunit: ilvM.
(7) (S)-2-Aceto-2-hydroxybutanoate <=> (R)-3-Hydroxy-3-methyl-2-oxopentanoate (R05069, EC 1.1.1.86). Catalysed by ketol-acid reductoisomerase: ilvC.
(8) (R)-3-Hydroxy-3-methyl-2-oxopentanoate => (R)-2,3-Dihydroxy-3-methylpentanoate. (R)-2,3-Dihydroxy-3-methylpentanoate + NADP+ <=> (R)-3-Hydroxy-3-methyl-2-oxopentanoate + NADPH + H+ (R05068, EC 1.1.1.86). Catalysed by ketol-acid reductoisomerase: ilvC.
(9) (R)-2,3-Dihydroxy-3-methylpentanoate => (S)-3-Methyl-2-oxopentanoic acid. (R)-2,3-Dihydroxy-3-methylpentanoate <=> (S)-3-Methyl-2-oxopentanoic acid + H2O (R05070, EC 4.2.1.9). Catalysed by dihydroxy-acid dehydratase: ilvD.
(10) (S)-3-Methyl-2-oxopentanoic acid <=> L-Isoleucine. L-Isoleucine + 2-Oxoglutarate <=> (S)-3-Methyl-2-oxopentanoic acid + L-Glutamate (R02199, EC 2.6.1.42). Catalysed by branched-chain amino acid aminotransferase: ilvE.

Lysine biosynthesis, succinyl-DAP pathway, aspartate => lysine (module M00016, complete in this genome):
(1) L-Aspartate => 4-Phospho-L-aspartate. ATP + L-Aspartate <=> ADP + 4-Phospho-L-aspartate (R00480, EC 2.7.2.4). Catalysed by aspartate kinase: DJ40_2756; bifunctional aspartokinase / homoserine dehydrogenase 1: thrA (DJ40_1768); bifunctional aspartokinase / homoserine dehydrogenase 2: metL (DJ40_2318).
(2) 4-Phospho-L-aspartate => L-Aspartate 4-semialdehyde. L-Aspartate 4-semialdehyde + Orthophosphate + NADP+ <=> 4-Phospho-L-aspartate + NADPH + H+ (R02291, EC 1.2.1.11). Catalysed by aspartate-semialdehyde dehydrogenase: asd (DJ40_2605).
(3) L-Aspartate 4-semialdehyde => (2S,4S)-4-Hydroxy-2,3,4,5-tetrahydrodipicolinate. L-Aspartate 4-semialdehyde + Pyruvate <=> (2S,4S)-4-Hydroxy-2,3,4,5-tetrahydrodipicolinate + H2O (R10147, EC 4.3.3.7). Catalysed by 4-hydroxy-tetrahydrodipicolinate synthase: dapA (DJ40_3757).
(4) (2S,4S)-4-Hydroxy-2,3,4,5-tetrahydrodipicolinate => 2,3,4,5-Tetrahydrodipicolinate. 2,3,4,5-Tetrahydrodipicolinate + NAD+ + H2O <=> (2S,4S)-4-Hydroxy-2,3,4,5-tetrahydrodipicolinate + NADH + H+ (R04198, EC 1.17.1.8). Catalysed by 4-hydroxy-tetrahydrodipicolinate reductase: dapB (DJ40_1746). Alternatively: 2,3,4,5-Tetrahydrodipicolinate + NADP+ + H2O <=> (2S,4S)-4-Hydroxy-2,3,4,5-tetrahydrodipicolinate + NADPH + H+ (R04199, EC 1.17.1.8). Catalysed by 4-hydroxy-tetrahydrodipicolinate reductase: dapB.
(5) 2,3,4,5-Tetrahydrodipicolinate => N-Succinyl-2-L-amino-6-oxoheptanedioate. Succinyl-CoA + 2,3,4,5-Tetrahydrodipicolinate + H2O <=> CoA + N-Succinyl-2-L-amino-6-oxoheptanedioate (R04365, EC 2.3.1.117). Catalysed by 2,3,4,5-tetrahydropyridine-2,6-dicarboxylate N-succinyltransferase: dapD (DJ40_3475).
(6) N-Succinyl-2-L-amino-6-oxoheptanedioate => N-Succinyl-LL-2,6-diaminoheptanedioate. N-Succinyl-LL-2,6-diaminoheptanedioate + 2-Oxoglutarate <=> N-Succinyl-2-L-amino-6-oxoheptanedioate + L-Glutamate (R04475, EC 2.6.1.17). Catalysed by acetylornithine/N-succinyldiaminopimelate aminotransferase: argD (DJ40_2665).
(7) N-Succinyl-LL-2,6-diaminoheptanedioate => LL-2,6-Diaminoheptanedioate. N-Succinyl-LL-2,6-diaminoheptanedioate + H2O <=> Succinate + LL-2,6-Diaminoheptanedioate (R02734, EC 3.5.1.18). Catalysed by succinyl-diaminopimelate desuccinylase: dapE (DJ40_3766).
(8) LL-2,6-Diaminoheptanedioate <=> meso-2,6-Diaminoheptanedioate (R02735, EC 5.1.1.7). Catalysed by diaminopimelate epimerase: dapF (DJ40_2230).
(9) meso-2,6-Diaminoheptanedioate => L-Lysine. meso-2,6-Diaminoheptanedioate <=> L-Lysine + CO2 (R00451, EC 4.1.1.20). Catalysed by diaminopimelate decarboxylase: lysA (DJ40_3434).

Methionine biosynthesis, aspartate => homoserine => methionine (module M00017, complete in this genome):
(1) L-Aspartate => 4-Phospho-L-aspartate. Reaction R00480 (DJ40_2756, thrA, metL), as in step 1 of module M00016.
(2) 4-Phospho-L-aspartate => L-Aspartate 4-semialdehyde. Reaction R02291 (asd), as in step 2 of module M00016.
(3) L-Aspartate 4-semialdehyde => L-Homoserine. L-Homoserine + NAD+ <=> L-Aspartate 4-semialdehyde + NADH + H+ (R01773, EC 1.1.1.3). Catalysed by bifunctional aspartokinase / homoserine dehydrogenase 1: thrA; bifunctional aspartokinase / homoserine dehydrogenase 2: metL. Alternatively: L-Homoserine + NADP+ <=> L-Aspartate 4-semialdehyde + NADPH + H+ (R01775, EC 1.1.1.3). Catalysed by bifunctional aspartokinase / homoserine dehydrogenase 1: thrA; bifunctional aspartokinase / homoserine dehydrogenase 2: metL.
(4) L-Homoserine => O-Succinyl-L-homoserine. Succinyl-CoA + L-Homoserine <=> CoA + O-Succinyl-L-homoserine (R01777, EC 2.3.1.46). Catalysed by homoserine O-succinyltransferase/O-acetyltransferase: metA (DJ40_2749).
(5) O-Succinyl-L-homoserine => L-Cystathionine. O-Succinyl-L-homoserine + L-Cysteine <=> L-Cystathionine + Succinate (R03260, EC 2.5.1.48). Catalysed by cystathionine gamma-synthase: metB (DJ40_2319).
(6) From the product of step 3: L-Homoserine => O-Phospho-L-homoserine. ATP + L-Homoserine <=> ADP + O-Phospho-L-homoserine (R01771, EC 2.7.1.39). Catalysed by homoserine kinase: thrB (DJ40_1767).
(7) O-Phospho-L-homoserine => L-Cystathionine. Reaction R13363. No gene is listed for this step.
(8) L-Cystathionine => L-Homocysteine. L-Cystathionine + H2O <=> L-Homocysteine + Ammonia + Pyruvate (R01286, EC 4.4.1.13). Catalysed by cysteine-S-conjugate beta-lyase: metC (DJ40_2073), metC (DJ40_3043); cysteine-S-conjugate beta-lyase: DJ40_106, patB (DJ40_3809).
(9) L-Homocysteine => L-Methionine. 5-Methyltetrahydrofolate + L-Homocysteine <=> Tetrahydrofolate + L-Methionine (R00946, EC 2.1.1.13). Catalysed by 5-methyltetrahydrofolate--homocysteine methyltransferase: metH (DJ40_2754). Alternatively: 5-Methyltetrahydropteroyltri-L-glutamate + L-Homocysteine <=> Tetrahydropteroyltri-L-glutamate + L-Methionine (R04405, EC 2.1.1.14). Catalysed by 5-methyltetrahydropteroyltriglutamate--homocysteine methyltransferase: metE (DJ40_2173).

Histidine biosynthesis, PRPP => histidine (module M00026, complete in this genome):
(1) 5-Phospho-alpha-D-ribose 1-diphosphate => 1-(5-Phospho-D-ribosyl)-ATP. 1-(5-Phospho-D-ribosyl)-ATP + Diphosphate <=> ATP + 5-Phospho-alpha-D-ribose 1-diphosphate (R01071, EC 2.4.2.17). Catalysed by ATP phosphoribosyltransferase: hisG (DJ40_651).
(2) 1-(5-Phospho-D-ribosyl)-ATP => Phosphoribosyl-AMP. 1-(5-Phospho-D-ribosyl)-ATP + H2O <=> Phosphoribosyl-AMP + Diphosphate (R04035, EC 3.6.1.31). Catalysed by phosphoribosyl-AMP cyclohydrolase / phosphoribosyl-ATP pyrophosphohydrolase: hisE (DJ40_658).
(3) Phosphoribosyl-AMP => 5-(5-Phospho-D-ribosylaminoformimino)-1-(5-phosphoribosyl)-imidazole-4-carboxamide. Phosphoribosyl-AMP + H2O <=> 5-(5-Phospho-D-ribosylaminoformimino)-1-(5-phosphoribosyl)-imidazole-4-carboxamide (R04037, EC 3.5.4.19). Catalysed by phosphoribosyl-AMP cyclohydrolase / phosphoribosyl-ATP pyrophosphohydrolase: hisE.
(4) 5-(5-Phospho-D-ribosylaminoformimino)-1-(5-phosphoribosyl)-imidazole-4-carboxamide <=> N-(5'-Phospho-D-1'-ribulosylformimino)-5-amino-1-(5''-phospho-D-ribosyl)-4-imidazolecarboxamide (R04640, EC 5.3.1.16). Catalysed by phosphoribosylformimino-5-aminoimidazole carboxamide ribotide isomerase: hisA (DJ40_656).
(5) N-(5'-Phospho-D-1'-ribulosylformimino)-5-amino-1-(5''-phospho-D-ribosyl)-4-imidazolecarboxamide => D-erythro-1-(Imidazol-4-yl)glycerol 3-phosphate. N-(5'-Phospho-D-1'-ribulosylformimino)-5-amino-1-(5''-phospho-D-ribosyl)-4-imidazolecarboxamide + L-Glutamine <=> D-erythro-1-(Imidazol-4-yl)glycerol 3-phosphate + 1-(5'-Phosphoribosyl)-5-amino-4-imidazolecarboxamide + L-Glutamate (R04558, EC 4.3.2.10). Catalysed by imidazole glycerol-phosphate synthase subunit HisF: hisF (DJ40_657); imidazole glycerol-phosphate synthase subunit HisH: hisH (DJ40_655).
(6) D-erythro-1-(Imidazol-4-yl)glycerol 3-phosphate => 3-(Imidazol-4-yl)-2-oxopropyl phosphate. D-erythro-1-(Imidazol-4-yl)glycerol 3-phosphate <=> 3-(Imidazol-4-yl)-2-oxopropyl phosphate + H2O (R03457, EC 4.2.1.19). Catalysed by imidazoleglycerol-phosphate dehydratase / histidinol-phosphatase: hisB (DJ40_654).
(7) 3-(Imidazol-4-yl)-2-oxopropyl phosphate => L-Histidinol phosphate. L-Histidinol phosphate + 2-Oxoglutarate <=> 3-(Imidazol-4-yl)-2-oxopropyl phosphate + L-Glutamate (R03243, EC 2.6.1.9). Catalysed by histidinol-phosphate aminotransferase: hisC (DJ40_653).
(8) L-Histidinol phosphate => L-Histidinol. L-Histidinol phosphate + H2O <=> L-Histidinol + Orthophosphate (R03013, EC 3.1.3.15). Catalysed by imidazoleglycerol-phosphate dehydratase / histidinol-phosphatase: hisB.
(9) L-Histidinol => L-Histidinal. L-Histidinol + NAD+ <=> L-Histidinal + NADH + H+ (R03012, EC 1.1.1.23). Catalysed by histidinol dehydrogenase: hisD (DJ40_652).
(10) L-Histidinal => L-Histidine. L-Histidinal + H2O + NAD+ <=> L-Histidine + NADH + H+ (R01163, EC 1.1.1.23). Catalysed by histidinol dehydrogenase: hisD.

Shikimate pathway, phosphoenolpyruvate + erythrose-4P => chorismate (module M00022, complete in this genome):
(1) Phosphoenolpyruvate + D-Erythrose 4-phosphate => 2-Dehydro-3-deoxy-D-arabino-heptonate 7-phosphate. Phosphoenolpyruvate + D-Erythrose 4-phosphate + H2O <=> 2-Dehydro-3-deoxy-D-arabino-heptonate 7-phosphate + Orthophosphate (R01826, EC 2.5.1.54). Catalysed by 3-deoxy-7-phosphoheptulonate synthase: DJ40_1078, DJ40_1527, DJ40_4265.
(2) 2-Dehydro-3-deoxy-D-arabino-heptonate 7-phosphate => 3-Dehydroquinate. 2-Dehydro-3-deoxy-D-arabino-heptonate 7-phosphate <=> 3-Dehydroquinate + Orthophosphate (R03083, EC 4.2.3.4). Catalysed by 3-dehydroquinate synthase: aroB (DJ40_2647).
(3) 3-Dehydroquinate => 3-Dehydroshikimate. 3-Dehydroquinate <=> 3-Dehydroshikimate + H2O (R03084, EC 4.2.1.10). Catalysed by 3-dehydroquinate dehydratase II: aroQ (DJ40_2844).
(4) 3-Dehydroshikimate => Shikimate. Shikimate + NADP+ <=> 3-Dehydroshikimate + NADPH + H+ (R02413, EC 1.1.1.25). Catalysed by shikimate dehydrogenase: aroE (DJ40_2738), DJ40_4080.
(5) Shikimate => Shikimate 3-phosphate. ATP + Shikimate <=> ADP + Shikimate 3-phosphate (R02412, EC 2.7.1.71). Catalysed by shikimate kinase: aroL (DJ40_1447), aroK (DJ40_2646).
(6) Shikimate 3-phosphate => 5-O-(1-Carboxyvinyl)-3-phosphoshikimate. Phosphoenolpyruvate + Shikimate 3-phosphate <=> Orthophosphate + 5-O-(1-Carboxyvinyl)-3-phosphoshikimate (R03460, EC 2.5.1.19). Catalysed by 3-phosphoshikimate 1-carboxyvinyltransferase: aroA (DJ40_812).
(7) 5-O-(1-Carboxyvinyl)-3-phosphoshikimate => Chorismate. 5-O-(1-Carboxyvinyl)-3-phosphoshikimate <=> Chorismate + Orthophosphate (R01714, EC 4.2.3.5). Catalysed by chorismate synthase: aroC (DJ40_3912).

Tryptophan biosynthesis, chorismate => tryptophan (module M00023, complete in this genome):
(1) Chorismate => Anthranilate. Chorismate + Ammonia <=> Anthranilate + Pyruvate + H2O (R00985, EC 4.1.3.27). Catalysed by anthranilate synthase component I: trpE (DJ40_173); anthranilate synthase component II: trpG (DJ40_174). Alternatively: Chorismate + L-Glutamine <=> Anthranilate + Pyruvate + L-Glutamate (R00986, EC 4.1.3.27). Catalysed by anthranilate synthase component I: trpE; anthranilate synthase component II: trpG.
(2) Anthranilate => N-(5-Phospho-D-ribosyl)anthranilate. N-(5-Phospho-D-ribosyl)anthranilate + Diphosphate <=> Anthranilate + 5-Phospho-alpha-D-ribose 1-diphosphate (R01073, EC 2.4.2.18). Catalysed by anthranilate phosphoribosyltransferase: trpD (DJ40_175).
(3) N-(5-Phospho-D-ribosyl)anthranilate <=> 1-(2-Carboxyphenylamino)-1-deoxy-D-ribulose 5-phosphate (R03509, EC 5.3.1.24). Catalysed by indole-3-glycerol phosphate synthase / phosphoribosylanthranilate isomerase: DJ40_176.
(4) 1-(2-Carboxyphenylamino)-1-deoxy-D-ribulose 5-phosphate => Indoleglycerol phosphate. 1-(2-Carboxyphenylamino)-1-deoxy-D-ribulose 5-phosphate <=> Indoleglycerol phosphate + CO2 + H2O (R03508, EC 4.1.1.48). Catalysed by indole-3-glycerol phosphate synthase / phosphoribosylanthranilate isomerase: DJ40_176.
(5) Indoleglycerol phosphate => L-Tryptophan. L-Serine + Indoleglycerol phosphate <=> L-Tryptophan + D-Glyceraldehyde 3-phosphate + H2O (R02722, EC 4.2.1.20). Catalysed by tryptophan synthase alpha chain: trpA (DJ40_178); tryptophan synthase beta chain: trpB (DJ40_177).

Glycolysis, core module involving three-carbon compounds (module M00002, complete in this genome):
(1) Glycerone phosphate <=> D-Glyceraldehyde 3-phosphate. D-Glyceraldehyde 3-phosphate <=> Glycerone phosphate (R01015, EC 5.3.1.1). Catalysed by triosephosphate isomerase (TIM): tpiA (DJ40_2342).
(2) D-Glyceraldehyde 3-phosphate <=> 3-Phospho-D-glyceroyl phosphate. D-Glyceraldehyde 3-phosphate + Orthophosphate + NAD+ <=> 3-Phospho-D-glyceroyl phosphate + NADH + H+ (R01061, EC 1.2.1.12). Catalysed by glyceraldehyde 3-phosphate dehydrogenase (phosphorylating): gap (DJ40_222).
(3) 3-Phospho-D-glyceroyl phosphate <=> 3-Phospho-D-glycerate. ATP + 3-Phospho-D-glycerate <=> ADP + 3-Phospho-D-glyceroyl phosphate (R01512, EC 2.7.2.3). Catalysed by phosphoglycerate kinase: pgk (DJ40_3315).
(4) 3-Phospho-D-glycerate <=> 2-Phospho-D-glycerate. 2-Phospho-D-glycerate <=> 3-Phospho-D-glycerate (R01518, EC 5.4.2.11, 5.4.2.12). Catalysed by 2,3-bisphosphoglycerate-dependent phosphoglycerate mutase: gpmA (DJ40_1077); 2,3-bisphosphoglycerate-independent phosphoglycerate mutase: gpmI (DJ40_2362); 2,3-bisphosphoglycerate-dependent phosphoglycerate mutase: DJ40_1773.
(5) 2-Phospho-D-glycerate <=> Phosphoenolpyruvate. 2-Phospho-D-glycerate <=> Phosphoenolpyruvate + H2O (R00658, EC 4.2.1.11). Catalysed by enolase 1/2/3: eno (DJ40_1618).
(6) Phosphoenolpyruvate => Pyruvate. ATP + Pyruvate <=> ADP + Phosphoenolpyruvate (R00200, EC 2.7.1.40). Catalysed by pyruvate kinase: pyk (DJ40_261), pyk (DJ40_4279).

Ornithine biosynthesis, glutamate => ornithine (module M00028, complete in this genome):
(1) L-Glutamate => N-Acetyl-L-glutamate. Acetyl-CoA + L-Glutamate <=> CoA + N-Acetyl-L-glutamate (R00259, EC 2.3.1.1). Catalysed by amino-acid N-acetyltransferase: argA (DJ40_3454).
(2) N-Acetyl-L-glutamate => N-Acetyl-L-glutamate 5-phosphate. ATP + N-Acetyl-L-glutamate <=> ADP + N-Acetyl-L-glutamate 5-phosphate (R02649, EC 2.7.2.8). Catalysed by acetylglutamate kinase: argB (DJ40_2313).
(3) N-Acetyl-L-glutamate 5-phosphate => N-Acetyl-L-glutamate 5-semialdehyde. N-Acetyl-L-glutamate 5-semialdehyde + Orthophosphate + NADP+ <=> N-Acetyl-L-glutamate 5-phosphate + NADPH + H+ (R03443, EC 1.2.1.38). Catalysed by N-acetyl-gamma-glutamyl-phosphate reductase: argC (DJ40_2314).
(4) N-Acetyl-L-glutamate 5-semialdehyde => N-Acetylornithine. N-Acetylornithine + 2-Oxoglutarate <=> N-Acetyl-L-glutamate 5-semialdehyde + L-Glutamate (R02283, EC 2.6.1.11). Catalysed by acetylornithine/N-succinyldiaminopimelate aminotransferase: argD.
(5) N-Acetylornithine => L-Ornithine. N-Acetylornithine + H2O <=> Acetate + L-Ornithine (R00669, EC 3.5.1.16). Catalysed by acetylornithine deacetylase: argE (DJ40_2315).

Pentose phosphate pathway, non-oxidative phase, fructose-6P => ribose-5P (module M00007, complete in this genome):
(1) D-Fructose 6-phosphate + D-Glyceraldehyde 3-phosphate <=> D-Erythrose 4-phosphate + D-Xylulose 5-phosphate (R01067, EC 2.2.1.1). Catalysed by transketolase: DJ40_1556, DJ40_1557, tkt (DJ40_3313).
(2) D-Erythrose 4-phosphate + D-Fructose 6-phosphate <=> Sedoheptulose 7-phosphate + D-Glyceraldehyde 3-phosphate. Sedoheptulose 7-phosphate + D-Glyceraldehyde 3-phosphate <=> D-Erythrose 4-phosphate + D-Fructose 6-phosphate (R08575, EC 2.2.1.2). Catalysed by transaldolase: tal (DJ40_1763).
(3) Sedoheptulose 7-phosphate + D-Glyceraldehyde 3-phosphate <=> D-Ribose 5-phosphate + D-Xylulose 5-phosphate (R01641, EC 2.2.1.1). Catalysed by transketolase: DJ40_1556, DJ40_1557, tkt.
(4) D-Xylulose 5-phosphate <=> D-Ribulose 5-phosphate. D-Ribulose 5-phosphate <=> D-Xylulose 5-phosphate (R01529, EC 5.1.3.1). Catalysed by ribulose-phosphate 3-epimerase: rpe (DJ40_2650).
(5) D-Ribulose 5-phosphate <=> D-Ribose 5-phosphate. D-Ribose 5-phosphate <=> D-Ribulose 5-phosphate (R01056, EC 5.3.1.6). Catalysed by ribose 5-phosphate isomerase A: rpiA (DJ40_3321), rpiA (DJ40_905); ribose 5-phosphate isomerase B: rpiB (DJ40_1594).

Serine biosynthesis, glycerate-3P => serine (module M00020, complete in this genome):
(1) 3-Phospho-D-glycerate <=> 3-Phosphonooxypyruvate. 3-Phospho-D-glycerate + NAD+ <=> 3-Phosphonooxypyruvate + NADH + H+ (R01513, EC 1.1.1.95). Catalysed by D-3-phosphoglycerate dehydrogenase / 2-oxoglutarate reductase: serA (DJ40_3322), DJ40_909.
(2) 3-Phosphonooxypyruvate <=> O-Phospho-L-serine. O-Phospho-L-serine + 2-Oxoglutarate <=> 3-Phosphonooxypyruvate + L-Glutamate (R04173, EC 2.6.1.52). Catalysed by phosphoserine aminotransferase: serC (DJ40_813).
(3) O-Phospho-L-serine => L-Serine. O-Phospho-L-serine + H2O <=> L-Serine + Orthophosphate (R00582, EC 3.1.3.3). Catalysed by phosphoserine phosphatase: serB (DJ40_1786).

Phenylalanine biosynthesis, chorismate => phenylpyruvate => phenylalanine (module M00024, complete in this genome):
(1) Chorismate <=> Prephenate (R01715, EC 5.4.99.5). Catalysed by chorismate mutase: DJ40_849; chorismate mutase / prephenate dehydratase: pheA (DJ40_1525); chorismate mutase / prephenate dehydrogenase: tyrA (DJ40_1526).
(2) Prephenate => Phenylpyruvate. Prephenate <=> Phenylpyruvate + H2O + CO2 (R01373, EC 4.2.1.51, 4.2.1.91). Catalysed by cyclohexadienyl dehydratase: DJ40_1584; chorismate mutase / prephenate dehydratase: pheA.
(3) Phenylpyruvate => L-Phenylalanine. L-Phenylalanine + 2-Oxoglutarate <=> Phenylpyruvate + L-Glutamate (R00694, EC 2.6.1.1, 2.6.1.57, 2.6.1.9). Catalysed by aspartate aminotransferase: aspC (DJ40_791); histidinol-phosphate aminotransferase: hisC; aromatic-amino-acid transaminase: tyrB (DJ40_2032).

Tyrosine biosynthesis, chorismate => HPP => tyrosine (module M00025, complete in this genome):
(1) Chorismate => Prephenate. Reaction R01715 (DJ40_849, pheA, tyrA), as in step 1 of module M00024.
(2) Prephenate => 3-(4-Hydroxyphenyl)pyruvate. Prephenate + NAD+ <=> 3-(4-Hydroxyphenyl)pyruvate + CO2 + NADH + H+ (R01728, EC 1.3.1.12). Catalysed by chorismate mutase / prephenate dehydrogenase: tyrA.
(3) 3-(4-Hydroxyphenyl)pyruvate => L-Tyrosine. L-Tyrosine + 2-Oxoglutarate <=> 3-(4-Hydroxyphenyl)pyruvate + L-Glutamate (R00734, EC 2.6.1.1, 2.6.1.57, 2.6.1.9). Catalysed by aspartate aminotransferase: aspC; histidinol-phosphate aminotransferase: hisC; aromatic-amino-acid transaminase: tyrB.

Citrate cycle, first carbon oxidation, oxaloacetate => 2-oxoglutarate (module M00010, complete in this genome):
(1) Oxaloacetate + Acetyl-CoA => Citrate. Citrate + CoA <=> Acetyl-CoA + H2O + Oxaloacetate (R00351, EC 2.3.3.1). Catalysed by citrate synthase: gltA (DJ40_1105).
(2) Citrate => Isocitrate. Citrate <=> cis-Aconitate + H2O (R01325, EC 4.2.1.3). Catalysed by aconitate hydratase: acnA (DJ40_161); aconitate hydratase 2 / 2-methylisocitrate dehydratase: acnB (DJ40_1656). Then: Isocitrate <=> cis-Aconitate + H2O (R01900, EC 4.2.1.3). Catalysed by aconitate hydratase: acnA; aconitate hydratase 2 / 2-methylisocitrate dehydratase: acnB. Alternatively: Citrate <=> Isocitrate (R01324, EC 4.2.1.3). Catalysed by aconitate hydratase: acnA; aconitate hydratase 2 / 2-methylisocitrate dehydratase: acnB.
(3) Isocitrate => 2-Oxoglutarate. Isocitrate + NADP+ <=> Oxalosuccinate + NADPH + H+ (R01899, EC 1.1.1.42). Catalysed by isocitrate dehydrogenase: icd (DJ40_4107). Then: Oxalosuccinate <=> 2-Oxoglutarate + CO2 (R00268, EC 1.1.1.42). Catalysed by isocitrate dehydrogenase: icd. Alternatively: Isocitrate + NADP+ <=> 2-Oxoglutarate + CO2 + NADPH + H+ (R00267, EC 1.1.1.42). Catalysed by isocitrate dehydrogenase: icd.

Proline biosynthesis, glutamate => proline (module M00015, complete in this genome):
(1) L-Glutamate => L-Glutamyl 5-phosphate. ATP + L-Glutamate <=> ADP + L-Glutamyl 5-phosphate (R00239, EC 2.7.2.11). Catalysed by glutamate 5-kinase: proB (DJ40_1453).
(2) L-Glutamyl 5-phosphate => L-Glutamate 5-semialdehyde. L-Glutamate 5-semialdehyde + Orthophosphate + NADP+ <=> L-Glutamyl 5-phosphate + NADPH + H+ (R03313, EC 1.2.1.41). Catalysed by glutamate-5-semialdehyde dehydrogenase: proA (DJ40_1452).
(3) L-Glutamate 5-semialdehyde => (S)-1-Pyrroline-5-carboxylate. L-Glutamate 5-semialdehyde <=> (S)-1-Pyrroline-5-carboxylate + H2O (R03314). Non-enzymatic.
(4) (S)-1-Pyrroline-5-carboxylate => L-Proline. L-Proline + NADP+ <=> (S)-1-Pyrroline-5-carboxylate + NADPH + H+ (R01251, EC 1.5.1.2). Catalysed by pyrroline-5-carboxylate reductase: proC (DJ40_3297).

Arginine biosynthesis, ornithine => arginine (module M00844, complete in this genome):
(1) Carbamoyl phosphate + L-Ornithine => L-Citrulline. Carbamoyl phosphate + L-Ornithine <=> Orthophosphate + L-Citrulline (R01398, EC 2.1.3.3). Catalysed by ornithine carbamoyltransferase: argF (DJ40_1861).
(2) L-Citrulline + L-Aspartate => N-(L-Arginino)succinate. ATP + L-Citrulline + L-Aspartate <=> AMP + Diphosphate + N-(L-Arginino)succinate (R01954, EC 6.3.4.5). Catalysed by argininosuccinate synthase: argG (DJ40_632).
(3) N-(L-Arginino)succinate => L-Arginine + Fumarate. N-(L-Arginino)succinate <=> Fumarate + L-Arginine (R01086, EC 4.3.2.1). Catalysed by argininosuccinate lyase: argH (DJ40_2312).

Cysteine biosynthesis, serine => cysteine (module M00021, complete in this genome):
(1) L-Serine => O-Acetyl-L-serine. L-Serine + Acetyl-CoA <=> O-Acetyl-L-serine + CoA (R00586, EC 2.3.1.30). Catalysed by serine O-acetyltransferase: cysE (DJ40_2357).
(2) O-Acetyl-L-serine + Hydrogen sulfide => L-Cysteine. O-Acetyl-L-serine + Hydrogen sulfide <=> L-Cysteine + Acetate (R00897, EC 2.5.1.47). Catalysed by cysteine synthase: DJ40_1389, DJ40_2538, cysK (DJ40_3821).

Isoleucine biosynthesis, pyruvate => 2-oxobutanoate (module M00535, partly present):
(1) Pyruvate => (R)-2-Methylmalate. Reaction R07399. No gene is listed for this step.
(2) (R)-2-Methylmalate => 2-Methylmaleate. (R)-2-Methylmalate <=> 2-Methylmaleate + H2O (R03896, EC 4.2.1.35). Catalysed by 3-isopropylmalate/(R)-2-methylmalate dehydratase large subunit: leuC (DJ40_1701); 3-isopropylmalate/(R)-2-methylmalate dehydratase small subunit: leuD (DJ40_1702).
(3) 2-Methylmaleate => D-erythro-3-Methylmalate. 2-Methylmaleate + H2O <=> D-erythro-3-Methylmalate (R03898, EC 4.2.1.35). Catalysed by 3-isopropylmalate/(R)-2-methylmalate dehydratase large subunit: leuC; 3-isopropylmalate/(R)-2-methylmalate dehydratase small subunit: leuD.
(4) D-erythro-3-Methylmalate => 2-Oxobutanoate. 2-Oxobutanoate + CO2 + NADH + H+ <=> D-erythro-3-Methylmalate + NAD+ (R00994, EC 1.1.1.85). Catalysed by 3-isopropylmalate dehydrogenase: leuB (DJ40_1700).

Cysteine biosynthesis, methionine => cysteine (module M00609, partly present):
(1) L-Methionine => S-Adenosyl-L-methionine. Orthophosphate + Diphosphate + S-Adenosyl-L-methionine <=> ATP + L-Methionine + H2O (R00177, EC 2.5.1.6). Catalysed by S-adenosylmethionine synthetase: metK (DJ40_3308).
(2) S-Adenosyl-L-methionine => S-Adenosyl-L-homocysteine. Reaction R10404. No gene is listed for this step.
(3) S-Adenosyl-L-homocysteine => S-Ribosyl-L-homocysteine. S-Adenosyl-L-homocysteine + H2O <=> S-Ribosyl-L-homocysteine + Adenine (R00194, EC 3.2.2.9). Catalysed by adenosylhomocysteine nucleosidase: mtnN (DJ40_1625).
(4) S-Ribosyl-L-homocysteine => L-Homocysteine. S-Ribosyl-L-homocysteine <=> (S)-4,5-Dihydroxypentane-2,3-dione + L-Homocysteine (R01291, EC 4.4.1.21). Catalysed by S-ribosylhomocysteine lyase: luxS (DJ40_1538).
(5) L-Homocysteine => L-Cystathionine. Reaction R10305. No gene is listed for this step.
(6) L-Cystathionine => L-Cysteine. Reaction R01001. No gene is listed for this step.

Formaldehyde assimilation, ribulose monophosphate pathway (module M00345, partly present):
(1) D-Ribulose 5-phosphate + Formaldehyde <=> D-arabino-Hex-3-ulose 6-phosphate. Reaction R05338. No gene is listed for this step.
(2) D-arabino-Hex-3-ulose 6-phosphate <=> D-Fructose 6-phosphate. Reaction R05339. No gene is listed for this step.
(3) D-Fructose 6-phosphate <=> D-Fructose 1,6-bisphosphate. ATP + D-Fructose 6-phosphate <=> ADP + D-Fructose 1,6-bisphosphate (R00756, EC 2.7.1.11). Catalysed by 6-phosphofructokinase 1: pfkA (DJ40_2349).
(4) D-Fructose 1,6-bisphosphate <=> D-Glyceraldehyde 3-phosphate. D-Fructose 1,6-bisphosphate <=> Glycerone phosphate + D-Glyceraldehyde 3-phosphate (R01068, EC 4.1.2.13). Catalysed by fructose-bisphosphate aldolase, class II: DJ40_2592, fbaA (DJ40_3316).

Further reactions:
* N-Acetyl-L-citrulline => L-Citrulline. N-Acetyl-L-citrulline + H2O <=> Acetate + L-Citrulline (R09107, EC 3.5.1.16). Catalysed by acetylornithine deacetylase: argE.
* L-Threonine => 2-Oxobutanoate. L-Threonine <=> 2-Oxobutanoate + Ammonia (R00996, EC 4.3.1.19). Catalysed by threonine dehydratase: ilvA (DJ40_2278), DJ40_2468.
* O-Phospho-L-homoserine => L-Threonine. O-Phospho-L-homoserine + H2O <=> L-Threonine + Orthophosphate (R01466, EC 4.2.3.1). Catalysed by threonine synthase: thrC (DJ40_1766).
* Prephenate => L-Arogenate. Oxaloacetate + L-Arogenate <=> L-Aspartate + Prephenate (R01731, EC 2.6.1.57). Catalysed by aromatic-amino-acid transaminase: tyrB.
* L-Arogenate => L-Phenylalanine. L-Arogenate <=> L-Phenylalanine + H2O + CO2 (R00691, EC 4.2.1.51, 4.2.1.91). Catalysed by cyclohexadienyl dehydratase: DJ40_1584; chorismate mutase / prephenate dehydratase: pheA.
* D-Ribose 5-phosphate => 5-Phospho-alpha-D-ribose 1-diphosphate. ATP + D-Ribose 5-phosphate <=> AMP + 5-Phospho-alpha-D-ribose 1-diphosphate (R01049, EC 2.7.6.1). Catalysed by ribose-phosphate pyrophosphokinase: prs (DJ40_310).
* 3-Methyl-2-oxobutanoic acid => alpha-Isopropylmalate. alpha-Isopropylmalate + CoA <=> Acetyl-CoA + 3-Methyl-2-oxobutanoic acid + H2O (R01213, EC 2.3.3.13). Catalysed by 2-isopropylmalate synthase: leuA (DJ40_1699).
* alpha-Isopropylmalate => (2R,3S)-3-Isopropylmalate. (2R,3S)-3-Isopropylmalate <=> alpha-Isopropylmalate (R10170, EC 4.2.1.33). Catalysed by 3-isopropylmalate/(R)-2-methylmalate dehydratase large subunit: leuC; 3-isopropylmalate/(R)-2-methylmalate dehydratase small subunit: leuD.
* (2R,3S)-3-Isopropylmalate => 4-Methyl-2-oxopentanoate. (2R,3S)-3-Isopropylmalate + NAD+ <=> 4-Methyl-2-oxopentanoate + CO2 + NADH + H+ (R10052, EC 1.1.1.85). Catalysed by 3-isopropylmalate dehydrogenase: leuB.
* L-Aspartate <=> Oxaloacetate. L-Aspartate + 2-Oxoglutarate <=> Oxaloacetate + L-Glutamate (R00355, EC 2.6.1.1). Catalysed by aspartate aminotransferase: aspC.
* L-Aspartate => L-Asparagine. ATP + L-Aspartate + Ammonia <=> AMP + Diphosphate + L-Asparagine (R00483, EC 6.3.1.1). Catalysed by aspartate--ammonia ligase: asnA (DJ40_2424).
* L-Aspartate => L-Asparagine. ATP + L-Aspartate + L-Glutamine + H2O <=> AMP + Diphosphate + L-Asparagine + L-Glutamate (R00578, EC 6.3.5.4). Catalysed by asparagine synthase (glutamine-hydrolysing): asnB (DJ40_1152).
* L-Glutamate => L-Glutamine. ATP + L-Glutamate + Ammonia <=> ADP + Orthophosphate + L-Glutamine (R00253, EC 6.3.1.2). Catalysed by glutamine synthetase: glnA (DJ40_2398).
* L-Glutamine => L-Glutamate. 2 L-Glutamate + NADP+ <=> L-Glutamine + 2-Oxoglutarate + NADPH + H+ (R00114, EC 1.4.1.13). Catalysed by glutamate synthase (NADPH) large chain: gltB (DJ40_2917); glutamate synthase (NADPH) small chain: gltD (DJ40_2916).
* L-Threonine <=> Glycine. L-Threonine <=> Glycine + Acetaldehyde (R00751, EC 4.1.2.48). Catalysed by threonine aldolase: ltaE (DJ40_845).
* Glycine <=> L-Serine. 5,10-Methylenetetrahydrofolate + Glycine + H2O <=> Tetrahydrofolate + L-Serine (R00945, EC 2.1.2.1). Catalysed by glycine hydroxymethyltransferase: glyA (DJ40_3676).
* L-Serine => Pyruvate. L-Serine <=> Pyruvate + Ammonia (R00220, EC 4.3.1.17, 4.3.1.19). Catalysed by L-serine dehydratase: DJ40_576; threonine dehydratase: ilvA, DJ40_2468.
* 2-Oxoglutarate <=> L-Glutamate. L-Alanine + 2-Oxoglutarate <=> Pyruvate + L-Glutamate (R00258, EC 2.6.1.2). Catalysed by alanine-synthesizing transaminase: DJ40_3954.
* (S)-1-Pyrroline-5-carboxylate => L-Proline. L-Proline + NAD+ <=> (S)-1-Pyrroline-5-carboxylate + NADH + H+ (R01248, EC 1.5.1.2). Catalysed by pyrroline-5-carboxylate reductase: proC.
* O-Phospho-L-serine => L-Cysteine. O-Phospho-L-serine + Hydrogen sulfide <=> L-Cysteine + Orthophosphate (R07274, EC 2.5.1.47). Catalysed by cysteine synthase: DJ40_1389, DJ40_2538, cysK.
* O-Acetyl-L-serine => S-Sulfo-L-cysteine. O-Acetyl-L-serine + Thiosulfate <=> S-Sulfo-L-cysteine + Acetate (R03132, EC 2.5.1.144). Catalysed by S-sulfo-L-cysteine synthase (O-acetyl-L-serine-dependent): cysM (DJ40_3805).
* L-Histidinol => L-Histidine. L-Histidinol + 2 NAD+ + H2O <=> L-Histidine + 2 NADH + 2 H+ (R01158, EC 1.1.1.23). Catalysed by histidinol dehydrogenase: hisD.
* L-Leucine <=> 4-Methyl-2-oxopentanoate. L-Leucine + 2-Oxoglutarate <=> 4-Methyl-2-oxopentanoate + L-Glutamate (R01090, EC 2.6.1.42). Catalysed by branched-chain amino acid aminotransferase: ilvE.

Modules complete in this genome:
* Valine/isoleucine biosynthesis, pyruvate => valine / 2-oxobutanoate => isoleucine (M00019)
* Serine biosynthesis, glycerate-3P => serine (M00020)
* Cysteine biosynthesis, serine => cysteine (M00021)
* Shikimate pathway, phosphoenolpyruvate + erythrose-4P => chorismate (M00022)
* Tryptophan biosynthesis, chorismate => tryptophan (M00023)
* Phenylalanine biosynthesis, chorismate => phenylpyruvate => phenylalanine (M00024)
* Tyrosine biosynthesis, chorismate => HPP => tyrosine (M00025)
* Histidine biosynthesis, PRPP => histidine (M00026)
* Ornithine biosynthesis, glutamate => ornithine (M00028)
* Citrate cycle, first carbon oxidation, oxaloacetate => 2-oxoglutarate (M00010)
* Glycolysis, core module involving three-carbon compounds (M00002)
* PRPP biosynthesis, ribose-5P => PRPP (M00005)
* Pentose phosphate pathway, non-oxidative phase, fructose-6P => ribose-5P (M00007)
* Proline biosynthesis, glutamate => proline (M00015)
* Lysine biosynthesis, succinyl-DAP pathway, aspartate => lysine (M00016)
* Methionine biosynthesis, aspartate => homoserine => methionine (M00017)
* Threonine biosynthesis, aspartate => homoserine => threonine (M00018)
* Isoleucine biosynthesis, threonine => 2-oxobutanoate => isoleucine (M00570)
* Leucine biosynthesis, 2-oxoisovalerate => 2-oxoisocaproate (M00432)
* Arginine biosynthesis, ornithine => arginine (M00844)
